One subsystem of AGORA2 Streptococcus pneumoniae 357, a genome-scale metabolic model of Streptococcus pneumoniae 357, version 2.01: 18 reactions and 1 gene.

1. Hydrolysis of L-alanyl-L-aspartate, EC 3.4.11.23
   L-alanyl-L-aspartate + H2O <=> L-alanine + L-aspartate  (cytosol)
   Genes: C944_RS13790
   MetaNetX MNXR63966

2. Hydrolysis of L-alanyl-L-glutamine, EC 3.4.11.23
   L-alanyl-L-glutamine + H2O <=> L-alanine + L-glutamine  (cytosol)
   Genes: C944_RS13790
   MetaNetX MNXR63967

3. Hydrolysis of L-alanyl-L-glutamate, EC 3.4.11.23
   L-alanyl-L-glutamate + H2O <=> L-alanine + L-glutamate  (cytosol)
   Genes: C944_RS13790
   MetaNetX MNXR46338

4. Hydrolysis of L-alanylglycine, EC 3.4.11.23
   L-alanylglycine + H2O <=> L-alanine + Glycine  (cytosol)
   Genes: C944_RS13790
   MetaNetX MNXR63968

5. Hydrolysis of L-alanyl-L-histidine, EC 3.4.11.23
   L-alanyl-L-histidine + H2O <=> L-alanine + L-histidine  (cytosol)
   Genes: C944_RS13790
   MetaNetX MNXR63969

6. Hydrolysis of L-alanyl-L-leucine, EC 3.4.11.23
   L-alanyl-L-leucine + H2O <=> L-alanine + L-leucine  (cytosol)
   Genes: C944_RS13790
   MetaNetX MNXR14387

7. Hydrolysis of L-alanyl-L-threonine, EC 3.4.11.23
   L-alanyl-L-threonine + H2O <=> L-alanine + L-threonine  (cytosol)
   Genes: C944_RS13790
   MetaNetX MNXR80879

8. Hydrolysis of L-methionyl-L-alanine, EC 3.4.11.23
   H2O + L-methionyl-L-alanine <=> L-alanine + L-methionine  (cytosol)
   Genes: C944_RS13790
   MetaNetX MNXR80876

9. Hydrolysis of Glycyl-L-methionine, EC 3.4.11.23
   Glycyl-L-methionine + H2O <=> Glycine + L-methionine  (cytosol)
   Genes: C944_RS13790
   MetaNetX MNXR63965

10. Hydrolysis of Glycyl-L-asparagine, EC 3.4.11.23
   Glycyl-L-asparagine + H2O <=> L-asparagine + Glycine  (cytosol)
   Genes: C944_RS13790
   MetaNetX MNXR63971

11. Hydrolysis of Glycyl-L-aspartate, EC 3.4.11.23
   Glycyl-L-aspartate + H2O <=> L-aspartate + Glycine  (cytosol)
   Genes: C944_RS13790
   MetaNetX MNXR63975

12. Hydrolysis of Glycyl-L-glutamine, EC 3.4.11.23
   Glycyl-L-glutamine + H2O <=> L-glutamine + Glycine  (cytosol)
   Genes: C944_RS13790
   MetaNetX MNXR63972

13. Hydrolysis of Glycyl-L-glutamate, EC 3.4.11.23
   Glycyl-L-glutamate + H2O <=> L-glutamate + Glycine  (cytosol)
   Genes: C944_RS13790
   MetaNetX MNXR63973

14. Hydrolysis of Glycylleucine, EC 3.4.11.2
   Glycylleucine + H2O <=> Glycine + L-leucine  (cytosol)
   Genes: C944_RS13790
   MetaNetX MNXR100349

15. Hydrolysis of Glycylphenylalanine, EC 3.4.11.2
   Glycylphenylalanine + H2O <=> Glycine + L-phenylalanine  (cytosol)
   Genes: C944_RS13790
   MetaNetX MNXR100357

16. Hydrolysis of Prolylglycine, EC 3.4.13.18
   Glycylproline + H2O <=> Glycine + L-proline  (cytosol)
   Genes: C944_RS13790
   MetaNetX MNXR100360

17. Hydrolysis of Glycyl-L-tyrosine, EC 3.4.11.23
   Glycyl-L-tyrosine + H2O <=> Glycine + L-tyrosine  (cytosol)
   Genes: C944_RS13790
   MetaNetX MNXR29607

18. Gly-Cys aminopeptidase
   Gly-Cys + H2O => L-cysteine + Glycine  (cytosol)
   Genes: C944_RS13790
   MetaNetX MNXR29604

Subsystem: Peptide metabolism